Pathway: Teichoic acid biosynthesis - Clostridium sp. MF28
KEGG pathway clom00552
Organism: Clostridium sp. MF28 (Prokaryotes > Bacteria > Clostridia > Clostridium)
Genes are placed on KEGG's reference pathway by orthology. The organism may not use every step.
Only part of this genome's gene assignments is listed here.
Class: Metabolism > Glycan biosynthesis and metabolism

Teichoic acids (TAs) are a class of cell surface glycopolymers found in the cell wall of Gram-positive bacteria. They are anionic polymers consisting of glycerol phosphate (GroP) or ribitol phosphate (RboP) repeat units linked by phosphodiester bonds. There are two types of teichoic acids: wall teichoic acid (WTA), which is attached to peptidoglycan by a disaccharide linkage unit, and lipoteichoic acid (LTA), which is attached to the plasma membrane by the Glc-DAG anchor. The repat units of both WTA and LTA may further be modified by glycosyl residues and/or D-alanine esters, generating structural variations.

## Reactions
D-Alanine + (DAG)1 (Glc)2 (GlcNAc)1 (Gro)2 (*)1 (P)2 => (Ala)1 (DAG)1 (Glc)2 (GlcNAc)1 (Gro)2 (*)1 (P)2. ATP + D-Alanine + G13185 <=> AMP + Diphosphate + G13186 (R12812, EC 6.1.1.13). Catalysed by D-alanine--poly(phosphoribitol) ligase subunit 2: AXY43_09870.
D-Alanine + (DAG)1 (Gal)2 (Glc)1 (Gro)2 (*)1 (P)2 => (Ala)1 (DAG)1 (Gal)2 (Glc)1 (Gro)2 (*)1 (P)2. ATP + D-Alanine + G13192 <=> AMP + Diphosphate + G13193 (R12904, EC 6.1.1.13). Catalysed by D-alanine--poly(phosphoribitol) ligase subunit 2: AXY43_09870.
D-Alanine + alpha-Glycosylated WTA => (Ala)1 (Glc)1 (GlcNAc)1 (Gro)2 (ManNAc)1 (*)1 (P)2 (PP-Und)1. ATP + D-Alanine + alpha-Glycosylated WTA <=> AMP + Diphosphate + G13180 (R12863, EC 6.1.1.13). Catalysed by D-alanine--poly(phosphoribitol) ligase subunit 2: AXY43_09870.
D-Alanine + beta-Glycosylated WTA => (Ala)1 (Glc)1 (GlcNAc)1 (Gro)1 (ManNAc)1 (Rib-ol)2 (*)1 (P)3 (PP-Und)1. ATP + D-Alanine + beta-Glycosylated WTA <=> AMP + Diphosphate + G13171 (R12867, EC 6.1.1.13). Catalysed by D-alanine--poly(phosphoribitol) ligase subunit 2: AXY43_09870.
D-Alanine + alpha-O-GlcNAcylated WTA => (Ala)1 (GlcNAc)2 (Gro)2 (ManNAc)1 (Rib-ol)1 (*)1 (P)3 (PP-Und)1. ATP + D-Alanine + alpha-O-GlcNAcylated WTA <=> AMP + Diphosphate + G13175 (R12871, EC 6.1.1.13). Catalysed by D-alanine--poly(phosphoribitol) ligase subunit 2: AXY43_09870.
D-Alanine + beta-O-GlcNAcylated WTA => (Ala)1 (GlcNAc)2 (Gro)2 (ManNAc)1 (Rib-ol)1 (*)1 (P)3 (PP-Und)1. ATP + D-Alanine + beta-O-GlcNAcylated WTA <=> AMP + Diphosphate + G13177 (R12873, EC 6.1.1.13). Catalysed by D-alanine--poly(phosphoribitol) ligase subunit 2: AXY43_09870.
D-Alanine + (GlcNAc)2 (Gro)2 (ManNAc)1 (Rib-ol)1 (*)1 (P)3 (PP-Und)1 => (Ala)1 (GlcNAc)2 (Gro)2 (ManNAc)1 (Rib-ol)1 (*)1 (P)3 (PP-Und)1. ATP + D-Alanine + G13178 <=> AMP + Diphosphate + G13179 (R12875, EC 6.1.1.13). Catalysed by D-alanine--poly(phosphoribitol) ligase subunit 2: AXY43_09870.
UDP-D-glucose + 1,2-Diacyl-sn-glycerol => beta-Glc-DAG. UDP-D-glucose + 1,2-Diacyl-sn-glycerol <=> UDP + beta-Glc-DAG (R12898, EC 2.4.1.315). Catalysed by processive 1,2-diacylglycerol beta-glucosyltransferase: AXY43_16845.
UDP-D-glucose + beta-Glc-DAG => Glc2-DAG. UDP-D-glucose + beta-Glc-DAG <=> UDP + Glc2-DAG (R12899, EC 2.4.1.315). Catalysed by processive 1,2-diacylglycerol beta-glucosyltransferase: AXY43_16845.
Phosphatidylglycerol + Glc2-DAG => GroP-Glc2DAG. Phosphatidylglycerol + Glc2-DAG <=> 1,2-Diacyl-sn-glycerol + GroP-Glc2DAG (R12900, EC 2.7.8.20). Catalysed by lipoteichoic acid synthase: AXY43_16700.
Phosphatidylglycerol + GroP-Glc2DAG => Polyglycerolphosphate lipoteichoic acid. n Phosphatidylglycerol + GroP-Glc2DAG <=> n 1,2-Diacyl-sn-glycerol + Polyglycerolphosphate lipoteichoic acid (R12901). Catalysed by lipoteichoic acid synthase: AXY43_16700.
Phosphatidylglycerol + GroP-Gal-Glc-DAG => Polyglycerolphosphate lipoteichoic acid. n Phosphatidylglycerol + GroP-Gal-Glc-DAG <=> n 1,2-Diacyl-sn-glycerol + Polyglycerolphosphate lipoteichoic acid (R12813). Catalysed by lipoteichoic acid synthase: AXY43_16700.
